One subsystem of 820.5511 (emmamglass/PATHGENN), a genome-scale metabolic model of Bacteroides uniformis: 8 reactions and 18 genes.
The model file names no subsystems; reactions are grouped by the subsystem or pathway that their identifiers have in BiGG, VMH, KEGG or MetaCyc, so a group may be only a fragment of its pathway.
Gene identifiers with a prefix, such as bcel:BcellWH2_01707, appear to be sequence matches in KEGG and can belong to other species.

1. Hexokinase, EC 2.7.1.1, 2.7.1.2
   ATP + D-Glucose <=> ADP + H+ + D-glucose-6-phosphate  (cytosol)
   Genes: bcel:BcellWH2_01707 or ocn:CUC15_11235 or bun:Bun01g_15990 or bis:DXK01_018955 or bun:Bun01g_00750 or bun:Bun01g_16930 or bun:Bun01g_37250 or myl:C3E77_01360 or bun:Bun01g_02820

2. 1D-myo-inositol-3-phosphate lyase (isomerizing), EC 5.5.1.4
   6-O-phosphonato-alpha-D-glucopyranose => Inositol 3-phosphate  (cytosol)
   Genes: bun:Bun01g_20990

3. Myo-Inositol-1(Or 4)-Monophosphatase, EC 3.1.3.25
   H2O + Inositol 3-phosphate => Phosphate + L-Inositol  (cytosol)
   Genes: bun:Bun01g_05200

4. myo-Inositol:NAD+ 2-oxidoreductase, EC 1.1.1.18
   NAD + L-Inositol <=> 2-Inosose + NADH + H+  (cytosol)
   Genes: run:DR864_20120 or lrz:BJI69_10870

5. Dttp:Alpha-D-Glucose-1-Phosphate Thymidylyltransferase, EC 2.7.7.24
   Glucose-1-phosphate + TTP <=> PPi + dTDPglucose  (cytosol)
   Genes: bun:Bun01g_37310

6. Dtdp-Glucose 4,6-Dehydratase, EC 4.2.1.46
   dTDPglucose => H2O + dTDP-4-oxo-6-deoxy-D-glucose  (cytosol)
   Genes: bun:Bun01g_37300

7. dTDP-4-dehydro-6-deoxy-D-glucose 3,5-epimerase, EC 5.1.3.13
   dTDP-4-oxo-6-deoxy-D-glucose <=> dTDP-4-oxo-L-rhamnose  (cytosol)
   Genes: bun:Bun01g_27770

8. Dtdp-4-Dehydrorhamnose Reductase, EC 1.1.1.133
   dTDP-4-oxo-L-rhamnose + NADPH + H+ <=> dTDP-rhamnose + NADP  (cytosol)
   Genes: bun:Bun01g_26930 or bun:Bun01g_18880

Subsystem: Streptomycin biosynthesis